Organism: Campylobacter jejuni subsp. jejuni 81-176
Category: Metabolite Pathway / Metabolic
Propagated by homology from SMP0001017

## Summary
Phospholipids are membrane components in E. coli. The major phospholipids of E. coli are phosphatidylethanolamine, phosphatidylglycerol, and cardiolipin. All phospholipids contain sn-glycerol-3-phosphate esterified with fatty acids at the sn-1 and sn-2 positions. The reaction starts from a glycerone phosphate (dihydroxyacetone phosphate) produced in glycolysis. The glycerone phosphate is transformed into an sn-glycerol 3-phosphate (glycerol 3 phosphate) by NADPH-driven glycerol-3-phosphate dehydrogenase. sn-Glycerol 3-phosphate is transformed to a 1-acyl-sn-glycerol 3-phosphate (lysophosphatidic acid). This can be achieved by an sn-glycerol-3-phosphate acyltransferase that interacts either with a long-chain acyl-CoA or with an acyl-[acp]. The 1-acyl-sn-glycerol 3-phosphate is transformed into a 1,2-diacyl-sn-glycerol 3-phosphate (phosphatidic acid) through a 1-acylglycerol-3-phosphate O-acyltransferase. This compound is then converted into a CPD-diacylglycerol through a CTP phosphatidate cytididyltransferase. CPD-diacylglycerol can be transformed either into an L-1-phosphatidylserine or an L-1-phosphatidylglycerol-phosphate through a phosphatidylserine synthase or a phosphatidylglycerophosphate synthase, respectively. The L-1-phosphatidylserine transforms into L-1-phosphatidylethanolamine through a phosphatidylserine decarboxylase. On the other hand, L-1-phosphatidylglycerol-phosphate gets transformed into an L-1-phosphatidyl-glycerol through a phosphatidylglycerophosphatase. These 2 products combine to produce a cardiolipin and an ethanolamine. The L-1 phosphatidyl-glycerol can also interact with cardiolipin synthase resulting in a glycerol and a cardiolipin.

Pathway: Phospholipid Biosynthesis (SMP0464301)